One subsystem of Path2Models BMID000000142012, a genome-scale metabolic model of Paenibacillus sp. (strain JDR-2): 13 reactions and 18 genes.
The model assigns no subsystems; reactions are grouped by the KEGG pathway of their KEGG reaction, so a group may be only a fragment of its pathway. Arrows are two-way because the pipeline did not curate directions.

1. 4-aminobutanal:NAD+ 1-oxidoreductase, EC 1.2.1.-, 1.2.1.19, 1.2.1.3
   H2O + 4-ammoniobutanal + NAD(+) <=> 2 H(+) + NADH(2-) + 4-aminobutanoate  (intracellular)
   Genes: Pjdr2_5424 or Pjdr2_5985

2. 3-Oxopropanoate:NAD+ oxidoreductase (decarboxylating, CoA-acetylating), EC 1.2.1.-, 1.2.1.18, 1.2.1.27
   CoA + 3-oxopropanoate + NAD(+) <=> NADH(2-) + CO(2) + acetyl-CoA(4-)  (intracellular)
   Genes: Pjdr2_1951 or MetaCyc_GH5H_2035_MONOMER

3. 3-Oxopropanoate:NADP+ oxidoreductase (decarboxylating, CoA-acetylating), EC 1.2.1.-, 1.2.1.18
   CO(2) + acetyl-CoA(4-) + NADPH <=> CoA + 3-oxopropanoate + NADP(+)  (intracellular)
   Genes: Pjdr2_1951

4. beta-alanine:2-oxoglutarate aminotransferase, EC 2.6.1.19, 2.6.1.55
   3-oxopropanoate + L-glutamate <=> beta-alanine zwitterion + 2-oxoglutarate  (intracellular)
   Genes: Pjdr2_0216 or MetaCyc_GH5H_256_MONOMER

5. (R)-Pantoate:beta-alanine ligase (AMP-forming), EC 6.3.2.1
   H(+) + diphosphate(3-) + AMP + (R)-pantothenate <=> beta-alanine zwitterion + ATP + (R)-pantoate  (intracellular)
   Genes: Pjdr2_2446 or MetaCyc_GH5H_2532_MONOMER

6. L-aspartate 1-carboxy-lyase (beta-alanine-forming), EC 4.1.1.11, 4.1.1.15
   H(+) + L-aspartate(1-) <=> CO(2) + beta-alanine zwitterion  (intracellular)
   Genes: Pjdr2_2447 or MetaCyc_GH5H_2533_MONOMER

7. 3-aminopropanal:NAD+ oxidoreductase, EC 1.2.1.-, 1.2.1.19, 1.2.1.3, 1.2.1.5, 1.2.1.8
   H2O + 3-ammoniopropanal + NAD(+) <=> 2 H(+) + NADH(2-) + beta-alanine zwitterion  (intracellular)
   Genes: Pjdr2_5424 or Pjdr2_5985

8. L-Alanine:3-oxopropanoate aminotransferase, EC 2.6.1.18
   3-oxopropanoate + L-alanine zwitterion <=> beta-alanine zwitterion + pyruvate  (intracellular)
   Genes: Pjdr2_0216

9. N-Carbamoyl-beta-alanine amidohydrolase, EC 3.5.1.6
   2 H(+) + H2O + N-carbamoyl-beta-alaninate <=> CO(2) + beta-alanine zwitterion + NH4(+)  (intracellular)
   Genes: MetaCyc_GH5H_4788_MONOMER

10. primary-amine oxidase, EC 1.4.3.21, 1.4.3.22, 1.4.3.6
   H2O + propane-1,3-diamine + dioxygen <=> NH4(+) + hydrogen peroxide + 3-ammoniopropanal  (intracellular)
   Genes: Pjdr2_0710 or Pjdr2_3546

11. 5,6-Dihydrouracil:NADP+ oxidoreductase, EC 1.3.1.1, 1.3.1.2
   H(+) + uracil + NADPH <=> NADP(+) + 5,6-dihydrouracil  (intracellular)
   Genes: MetaCyc_GH5H_4786_MONOMER

12. 5,6-Dihydrouracil amidohydrolase, EC 3.5.2.2
   H2O + 5,6-dihydrouracil <=> H(+) + N-carbamoyl-beta-alaninate  (intracellular)
   Genes: Pjdr2_4687 or MetaCyc_GH5H_4785_MONOMER

13. S-adenosylmethioninamine:spermidine 3-aminopropyltransferase, EC 2.5.1.16, 2.5.1.22
   H(+) + 5'-S-methyl-5'-thioadenosine + spermine(4+) <=> spermidine(3+) + S-adenosylmethioninaminium  (intracellular)
   Genes: Pjdr2_0131 or MetaCyc_GH5H_3297_MONOMER

Genes: Pjdr2_4687, MetaCyc_GH5H_4785_MONOMER, Pjdr2_5424, Pjdr2_5985, Pjdr2_0131, MetaCyc_GH5H_3297_MONOMER, Pjdr2_1951, MetaCyc_GH5H_2035_MONOMER, Pjdr2_0216, MetaCyc_GH5H_256_MONOMER, Pjdr2_2446, MetaCyc_GH5H_2532_MONOMER, Pjdr2_2447, MetaCyc_GH5H_2533_MONOMER, Pjdr2_0710, Pjdr2_3546, MetaCyc_GH5H_4786_MONOMER, MetaCyc_GH5H_4788_MONOMER

Subsystem: beta-Alanine metabolism